908937.28 (emmamglass/ProbioticsAndWomensHealth): genome-scale metabolic model of Prevotella dentalis DSM 3688
File 908937.28.sbml in the GitHub repository emmamglass/ProbioticsAndWomensHealth.

The model has 953 reactions, 1008 metabolites and 714 genes. Metabolites by compartment: cytosol 957, extracellular 51.
The model file names no subsystems; reactions are grouped by the subsystem or pathway that their identifiers have in BiGG, VMH, KEGG or MetaCyc, so a group may be only a fragment of its pathway.

Subsystems (reactions, genes):
- Reactions with no subsystem: 85, 123
- Purine metabolism: 72, 72
- Pyrimidine metabolism: 56, 49
- Exchange and demand reactions: 52, 0
- Transport: 45, 0
- Fatty acid biosynthesis: 41, 17
- Glycolysis / Gluconeogenesis: 23, 34
- Cysteine and methionine metabolism: 22, 30
- Arginine and proline metabolism: 22, 20
- Ubiquinone and other terpenoid-quinone biosynthesis: 20, 23
- Galactose metabolism: 20, 32
- Glycine, serine and threonine metabolism: 20, 24
- Phenylalanine, tyrosine and tryptophan biosynthesis: 19, 22
- Valine, leucine and isoleucine biosynthesis: 17, 9
- Pentose and glucuronate interconversions: 16, 16
- Fructose and mannose metabolism: 15, 25
- Lipopolysaccharide biosynthesis: 15, 17
- One carbon pool by folate: 15, 10
- Pentose phosphate pathway: 14, 14
- Nicotinate and nicotinamide metabolism: 14, 18
- Amino sugar and nucleotide sugar metabolism: 13, 21
- Folate biosynthesis: 13, 13
- Alanine, aspartate and glutamate metabolism: 13, 21
- Glycerophospholipid metabolism: 13, 10
- Starch and sucrose metabolism: 12, 24
- Pantothenate and CoA biosynthesis: 12, 8
- Lysine biosynthesis: 12, 10
- Phenylalanine metabolism: 12, 16
- Porphyrin and chlorophyll metabolism: 12, 14
- Terpenoid backbone biosynthesis: 11, 10
- Pyruvate metabolism: 10, 11
- Histidine metabolism: 10, 10
- Riboflavin metabolism: 10, 8
- Citrate cycle (TCA cycle): 9, 11
- Valine, leucine and isoleucine degradation: 9, 6
- Drug metabolism - other enzymes: 9, 11
- Thiamine metabolism: 7, 13
- Vitamin B6 metabolism: 7, 5
- Methane metabolism: 7, 9
- Sphingolipid metabolism: 6, 29
- Glucosinolate biosynthesis: 6, 1
- Peptidoglycan biosynthesis: 6, 10
- Chlorocyclohexane and chlorobenzene degradation: 6, 2
- Selenocompound metabolism: 6, 21
- Glyoxylate and dicarboxylate metabolism: 6, 12
- Propanoate metabolism: 5, 5
- Streptomycin biosynthesis: 5, 8
- Primary bile acid biosynthesis: 5, 1
- Glutathione metabolism: 4, 8
- Toluene degradation: 4, 2
- Inositol phosphate metabolism: 4, 4
- Fatty Acid Degradation: 4, 2
- Glycerolipid metabolism: 3, 11
- Biotin metabolism: 3, 2
- Lipoic acid metabolism: 3, 2
- Nitrogen metabolism: 3, 8
- D-Alanine metabolism: 3, 5
- D-Glutamine and D-glutamate metabolism: 3, 3
- Nitrotoluene degradation: 3, 1
- Sulfur metabolism: 3, 2
- Cyanoamino acid metabolism: 3, 8
- Monoterpenoid biosynthesis: 3, 1
- fatty acid beta-oxidation II (peroxisome): 3, 2
- Arachidonic acid metabolism: 2, 4
- Taurine and hypotaurine metabolism: 2, 2
- Fluorobenzoate degradation: 2, 1
- Ascorbate and aldarate metabolism: 2, 2
- Caprolactam degradation: 2, 3
- dTDP-3-acetamido-alpha-D-fucose biosynthesis: 2, 2
- Butirosin and neomycin biosynthesis: 2, 3
- Phenylpropanoid biosynthesis: 2, 9
- Tryptophan metabolism: 2, 2
- Aminobenzoate degradation: 2, 2
- Carbon fixation in photosynthetic organisms: 2, 3
- Phosphonate and phosphinate metabolism: 2, 2
- Biosynthesis of unsaturated fatty acids: 1, 5
- N-Glycan biosynthesis: 1, 4
- lactose degradation II: 1, 15
- molybdenum cofactor biosynthesis: 1, 2
- beta-alanine biosynthesis II: 1, 2
- Kdo transfer to lipid IVA III (Chlamydia): 1, 2
- enterobacterial common antigen biosynthesis: 1, 3
- Chloroalkane and chloroalkene degradation: 1, 2
- pyruvate fermentation to acetate and lactate I: 1, 1
- superpathway of cytosolic glycolysis (plants), pyruvate dehydrogenase and TCA cycle: 1, 1
- superpathway of seleno-compound metabolism: 1, 2
- Styrene degradation: 1, 1
- Glycosphingolipid biosynthesis - ganglio series: 1, 5
- superpathway of (Kdo)2-lipid A biosynthesis: 1, 1
- Benzoate degradation: 1, 2
- Limonene and pinene degradation: 1, 1
- Tyrosine metabolism: 1, 1
- beta-Alanine metabolism: 1, 1
- Biosynthesis of ansamycins: 1, 1
- Biosynthesis of type II polyketide products: 1, 1
- Rapoport-Luebering glycolytic shunt: 1, 1
- iron reduction and absorption: 1, 0
- superpathway of phospholipid biosynthesis I (bacteria): 1, 0
- L-lysine biosynthesis I: 1, 0
- L-methionine biosynthesis IV (archaea): 1, 0

Biomass reaction Biomass Reaction: 0.4 Protein biosynthesis + 0.15 RNA transcription + 0.05 DNA replication + 0.05 Lipid + 0.2 Cofactor Pool + 20 H2O + 20 ATP => Biomass + 20 ADP + 20 Phosphate